Phenylalanine, tyrosine and tryptophan biosynthesis - Bacillus sp. 275
KEGG pathway bazs00400
Organism: Bacillus sp. 275 (Prokaryotes > Bacteria > Bacilli > Bacillus)
The steps and any description are KEGG's general ones. This genome's genes are matched to them by orthology.
Class: Metabolism > Amino acid metabolism

[Shikimate pathway, phosphoenolpyruvate + erythrose-4P => chorismate (module M00022, complete in this genome)]
(1) Phosphoenolpyruvate + D-Erythrose 4-phosphate => 2-Dehydro-3-deoxy-D-arabino-heptonate 7-phosphate. Phosphoenolpyruvate + D-Erythrose 4-phosphate + H2O <=> 2-Dehydro-3-deoxy-D-arabino-heptonate 7-phosphate + Orthophosphate (R01826, EC 2.5.1.54). Catalysed by 3-deoxy-7-phosphoheptulonate synthase / chorismate mutase: BZ167_15525.
(2) 2-Dehydro-3-deoxy-D-arabino-heptonate 7-phosphate => 3-Dehydroquinate. 2-Dehydro-3-deoxy-D-arabino-heptonate 7-phosphate <=> 3-Dehydroquinate + Orthophosphate (R03083, EC 4.2.3.4). Catalysed by 3-dehydroquinate synthase: BZ167_18680.
(3) 3-Dehydroquinate <=> 3-Dehydroshikimate. 3-Dehydroquinate <=> 3-Dehydroshikimate + H2O (R03084, EC 4.2.1.10). Catalysed by 3-dehydroquinate dehydratase I: BZ167_05645.
(4) 3-Dehydroshikimate <=> Shikimate. Shikimate + NADP+ <=> 3-Dehydroshikimate + NADPH + H+ (R02413, EC 1.1.1.25). Catalysed by shikimate dehydrogenase: BZ167_17110.
(5) Shikimate => Shikimate 3-phosphate. ATP + Shikimate <=> ADP + Shikimate 3-phosphate (R02412, EC 2.7.1.71). Catalysed by shikimate kinase: BZ167_08020.
(6) Shikimate 3-phosphate <=> 5-O-(1-Carboxyvinyl)-3-phosphoshikimate. Phosphoenolpyruvate + Shikimate 3-phosphate <=> Orthophosphate + 5-O-(1-Carboxyvinyl)-3-phosphoshikimate (R03460, EC 2.5.1.19). Catalysed by 3-phosphoshikimate 1-carboxyvinyltransferase: BZ167_18730.
(7) 5-O-(1-Carboxyvinyl)-3-phosphoshikimate => Chorismate. 5-O-(1-Carboxyvinyl)-3-phosphoshikimate <=> Chorismate + Orthophosphate (R01714, EC 4.2.3.5). Catalysed by chorismate synthase: BZ167_18675.

[Tryptophan biosynthesis, chorismate => tryptophan (module M00023, partly present)]
(1) Chorismate => Anthranilate. Chorismate + Ammonia <=> Anthranilate + Pyruvate + H2O (R00985, EC 4.1.3.27). Catalysed by anthranilate synthase component I: BZ167_18690. Alternatively: Chorismate + L-Glutamine <=> Anthranilate + Pyruvate + L-Glutamate (R00986, EC 4.1.3.27). Catalysed by anthranilate synthase component I: BZ167_18690.
(2) Anthranilate <=> N-(5-Phospho-D-ribosyl)anthranilate. N-(5-Phospho-D-ribosyl)anthranilate + Diphosphate <=> Anthranilate + 5-Phospho-alpha-D-ribose 1-diphosphate (R01073, EC 2.4.2.18). Catalysed by anthranilate phosphoribosyltransferase: BZ167_18695.
(3) N-(5-Phospho-D-ribosyl)anthranilate <=> 1-(2-Carboxyphenylamino)-1-deoxy-D-ribulose 5-phosphate (R03509, EC 5.3.1.24). Catalysed by phosphoribosylanthranilate isomerase: BZ167_18705.
(4) 1-(2-Carboxyphenylamino)-1-deoxy-D-ribulose 5-phosphate <=> Indoleglycerol phosphate. 1-(2-Carboxyphenylamino)-1-deoxy-D-ribulose 5-phosphate <=> Indoleglycerol phosphate + CO2 + H2O (R03508, EC 4.1.1.48). Catalysed by indole-3-glycerol phosphate synthase: BZ167_18700.
(5) Indoleglycerol phosphate <=> L-Tryptophan. L-Serine + Indoleglycerol phosphate <=> L-Tryptophan + D-Glyceraldehyde 3-phosphate + H2O (R02722, EC 4.2.1.20). Catalysed by tryptophan synthase alpha chain: BZ167_18715; tryptophan synthase beta chain: BZ167_18710.

[Phenylalanine biosynthesis, chorismate => phenylpyruvate => phenylalanine (module M00024, partly present)]
(1) Chorismate <=> Prephenate (R01715, EC 5.4.99.5). Catalysed by chorismate mutase: BZ167_18685; chorismate mutase: BZ167_16530; 3-deoxy-7-phosphoheptulonate synthase / chorismate mutase: BZ167_15525.
(2) Prephenate => Phenylpyruvate. Prephenate <=> Phenylpyruvate + H2O + CO2 (R01373, EC 4.2.1.51). Catalysed by prephenate dehydratase: BZ167_16535.
(3) Phenylpyruvate <=> L-Phenylalanine. L-Phenylalanine + 2-Oxoglutarate <=> Phenylpyruvate + L-Glutamate (R00694, EC 2.6.1.1, 2.6.1.9). Catalysed by aspartate aminotransferase: BZ167_18850; histidinol-phosphate aminotransferase: BZ167_18720; aspartate aminotransferase: BZ167_04720.

[Tyrosine biosynthesis, chorismate => HPP => tyrosine (module M00025, partly present)]
(1) Chorismate <=> Prephenate. Reaction R01715 (BZ167_18685, BZ167_16530, BZ167_15525), as in step 1 of module M00024.
(2) Prephenate <=> 3-(4-Hydroxyphenyl)pyruvate. Prephenate + NAD+ <=> 3-(4-Hydroxyphenyl)pyruvate + CO2 + NADH + H+ (R01728, EC 1.3.1.12). Catalysed by prephenate dehydrogenase: BZ167_18725.
(3) 3-(4-Hydroxyphenyl)pyruvate <=> L-Tyrosine. L-Tyrosine + 2-Oxoglutarate <=> 3-(4-Hydroxyphenyl)pyruvate + L-Glutamate (R00734, EC 2.6.1.1, 2.6.1.9). Catalysed by aspartate aminotransferase: BZ167_18850; histidinol-phosphate aminotransferase: BZ167_18720; aspartate aminotransferase: BZ167_04720.

[Further reactions]
  L-Arogenate => L-Phenylalanine. L-Arogenate <=> L-Phenylalanine + H2O + CO2 (R00691, EC 4.2.1.51). Catalysed by prephenate dehydratase: BZ167_16535.
  Indoleglycerol phosphate <=> Indole. Indoleglycerol phosphate <=> Indole + D-Glyceraldehyde 3-phosphate (R02340, EC 4.2.1.20). Catalysed by tryptophan synthase alpha chain: BZ167_18715; tryptophan synthase beta chain: BZ167_18710.
  Indole => L-Tryptophan. L-Serine + Indole <=> L-Tryptophan + H2O (R00674, EC 4.2.1.20). Catalysed by tryptophan synthase alpha chain: BZ167_18715; tryptophan synthase beta chain: BZ167_18710.

[Modules complete in this genome]
  Shikimate pathway, phosphoenolpyruvate + erythrose-4P => chorismate (M00022)
